Glutamate metabolism in Streptococcus mutans 11A1
Subsystem of AGORA2 Streptococcus mutans 11A1, a genome-scale metabolic model of Streptococcus mutans 11A1, version 2.01. It holds 8 reactions and 12 genes.

1. D-Glutamate hydro-lyase (cyclizing)
   D-Glutamate ⇌ 5-Oxo-D-proline + Water  (cytosol)
   Genes: SMU3_RS02295 or pheA

2. glutamate racemase, EC 5.1.1.3
   D-Glutamate ⇌ L-glutamate  (cytosol)
   Genes: 857155.3.513.peg
   MetaNetX MNXR31606

3. L-Alanine Transaminase, EC 2.6.1.2
   2-Oxoglutarate + L-alanine ⇌ L-glutamate + Pyruvate  (cytosol)
   Genes: 857155.3.964.peg
   Rhea 19456; KEGG R00258; MetaNetX MNXR95698

4. ATP:L-glutamate 1-phosphotransferase
   ATP + L-glutamate + proton ⇌ ADP + L-Glutamyl 1-phosphate  (cytosol)
   Genes: WP_002262488.1 or SMU3_RS08165

5. Glutamine Synthetase, EC 6.3.1.2
   ATP + L-glutamate + Ammonium → ADP + L-glutamine + proton + hydrogenphosphate  (cytosol)
   Genes: 857155.3.225_18.peg
   Rhea 16172; KEGG R00253; MetaNetX MNXR100024

6. L-Glutamate:NADP+ oxidoreductase (transaminating), EC 1.4.1.13
   2 L-glutamate + Nicotinamide adenine dinucleotide phosphate ⇌ 2-Oxoglutarate + L-glutamine + proton + Nicotinamide adenine dinucleotide phosphate - reduced  (cytosol)
   Genes: unknown gene and (SMU3_RS08140 or SMU3_RS08145)
   MetaNetX MNXR31609

7. glutamate dehydrogenase (NADP), EC 1.4.1.4
   L-glutamate + Water + Nicotinamide adenine dinucleotide phosphate ⇌ 2-Oxoglutarate + proton + Nicotinamide adenine dinucleotide phosphate - reduced + Ammonium  (cytosol)
   Genes: 857155.3.1207_8.peg
   MetaNetX MNXR82980

8. glutamate synthase (NADH2), EC 1.4.1.13
   2-Oxoglutarate + L-glutamine + proton + Nicotinamide adenine dinucleotide - reduced → 2 L-glutamate + Nicotinamide adenine dinucleotide  (cytosol)
   Genes: 857155.3.226_1.peg or 857155.3.227_2.peg
   MetaNetX MNXR31608